Beta oxidation of di-unsaturated fatty acids (n-6) (peroxisomal) in Homo sapiens
Subsystem of blankName (QuantitativeBiology/ai-hackathon-humangem), a genome-scale metabolic model of Homo sapiens. It holds 18 reactions and 9 genes.

1. MAR03323, EC 5.3.3.8
   (2E)-decenoyl-CoA <=> trans-3-decenoyl-CoA  (peroxisome)
   Genes: HADHA and EHHADH and ECI1 and ECI2

2. MAR02804, EC 1.3.99.13, 1.3.3.6
   FAD + linoleoyl-CoA <=> FADH2 + trans,cis,cis-2,9,12-octadecatrienoyl-CoA  (peroxisome)
   Genes: ACOX3 or ACOX1
   Evidence: PMID 10407780, 11356167, 8973539

3. MAR03302, EC 4.2.1.17
   H2O + trans,cis,cis-2,9,12-octadecatrienoyl-CoA => (3S)-3-hydroxylinoleoyl-CoA  (peroxisome)
   Genes: HADHA and EHHADH and ECI1 and ECI2
   Evidence: PMID 9920399, 10407780, 7923814, 9568246

4. MAR03304, EC 1.1.1.35, 1.1.1.211
   (3S)-3-hydroxylinoleoyl-CoA + NAD+ => 3-oxolinoleoyl-CoA + H+ + NADH  (peroxisome)
   Genes: ACAA1 and EHHADH and HSD17B4
   Evidence: PMID 7846063

5. MAR03305, EC 2.3.1.16
   3-oxolinoleoyl-CoA + CoA => acetyl-CoA + cis,cis-palmito-7,10-dienoyl-CoA  (peroxisome)
   Genes: ACAA1 and MYO5B
   Evidence: PMID 10407780, 9920399, 7923814, 9568246

6. MAR02808, EC 1.3.99.13, 1.3.3.6
   cis,cis-palmito-7,10-dienoyl-CoA + FAD <=> FADH2 + trans,cis,cis-2,7,10-hexadecatrienoyl-CoA  (peroxisome)
   Genes: ACOX3 or ACOX1
   Evidence: PMID 10407780, 11356167, 8973539

7. MAR03307, EC 4.2.1.17
   H2O + trans,cis,cis-2,7,10-hexadecatrienoyl-CoA => (3S)-3-hydroxy-cis,cis-palmito-7,10-dienoyl-CoA  (peroxisome)
   Genes: HADHA and EHHADH and ECI1 and ECI2
   Evidence: PMID 9920399, 9568246, 7923814, 10407780, 7775433, 10407780

8. MAR03309, EC 1.1.1.35, 1.1.1.211
   (3S)-3-hydroxy-cis,cis-palmito-7,10-dienoyl-CoA + NAD+ => 3-oxo-cis,cis-7,10-hexadecadienoyl-CoA + H+ + NADH  (peroxisome)
   Genes: ACAA1 and EHHADH and HSD17B4
   Evidence: PMID 10407780, 7775433

9. MAR03310, EC 2.3.1.16
   3-oxo-cis,cis-7,10-hexadecadienoyl-CoA + CoA => acetyl-CoA + cis,cis-myristo-5,8-dienoyl-CoA  (peroxisome)
   Genes: ACAA1 and MYO5B
   Evidence: PMID 10407780, 9568246, 7923814, 9920399, 7775433, 10407780

10. MAR02810, EC 1.3.99.13, 1.3.3.6
   cis,cis-myristo-5,8-dienoyl-CoA + FAD <=> FADH2 + trans-2-cis,cis-5,8-tetradecatrienoyl-CoA  (peroxisome)
   Genes: ACOX3 or ACOX1
   Evidence: PMID 10407780, 11356167, 8973539

11. MAR03312, EC 4.2.1.17
   H2O + trans-2-cis,cis-5,8-tetradecatrienoyl-CoA => 3(S)-hydroxy-(5Z,8Z)-tetradecadienoyl-CoA  (peroxisome)
   Genes: HADHA and EHHADH and ECI1 and ECI2
   Evidence: PMID 9920399, 10407780, 7923814, 9568246

12. MAR03314, EC 1.1.1.35, 1.1.1.211
   3(S)-hydroxy-(5Z,8Z)-tetradecadienoyl-CoA + NAD+ => 3-oxo-cis,cis-5,8-tetradecadienoyl-CoA + H+ + NADH  (peroxisome)
   Genes: ACAA1 and EHHADH and HSD17B4
   Evidence: PMID 11451959

13. MAR03315, EC 2.3.1.16
   3-oxo-cis,cis-5,8-tetradecadienoyl-CoA + CoA => acetyl-CoA + cis,cis-3,6-dodecadienoyl-CoA  (peroxisome)
   Genes: ACAA1 and MYO5B
   Evidence: PMID 10407780, 9920399, 7923814, 9568246

14. cis,cis-3,6-Dodecadienoyl-CoA delta3-cis-delta2-trans-isomerase (MAR03316), EC 5.3.3.8
   cis,cis-3,6-dodecadienoyl-CoA => trans,cis-lauro-2,6-dienoyl-CoA  (peroxisome)
   Genes: HADHA and EHHADH and ECI1 and ECI2
   Evidence: PMID 10407780
   KEGG R04756; MetaNetX MNXR109096

15. MAR03317, EC 4.2.1.17
   H2O + trans,cis-lauro-2,6-dienoyl-CoA => (3S)-3-hydroxydodec-cis-6-enoyl-CoA  (peroxisome)
   Genes: HADHA and EHHADH and ECI1 and ECI2
   Evidence: PMID 9920399, 10407780, 7923814, 9568246

16. MAR03319, EC 1.1.1.35, 1.1.1.211
   (3S)-3-hydroxydodec-cis-6-enoyl-CoA + NAD+ => 3-oxolaur-6-cis-enoyl-CoA + H+ + NADH  (peroxisome)
   Genes: ACAA1 and EHHADH and HSD17B4

17. MAR03320, EC 2.3.1.16
   3-oxolaur-6-cis-enoyl-CoA + CoA => 4-cis-decenoyl-CoA + acetyl-CoA  (peroxisome)
   Genes: ACAA1 and MYO5B
   Evidence: PMID 7923814, 9920399, 10407780, 9568246

18. MAR03321, EC 1.3.3.6
   4-cis-decenoyl-CoA => 2-trans-4-cis-decadienoyl-CoA + 2 H+  (peroxisome)
   Genes: ACOX3 or ACOX1
   Evidence: PMID 8973539, 10407780, 11356167